Biotin metabolism in Acinetobacter baumannii strain 470.1866
Subsystem of iCN718 strain model 470.1866, a genome-scale metabolic model of Acinetobacter baumannii strain 470.1866. It holds 6 reactions and 5 genes.

- L-Alanine + H+ + Pimeloyl-CoA <-> 8-Amino-7-oxononanoate + CO2 + CoA in the cytosol. 8-amino-7-oxononanoate synthase (EC 2.3.1.47), encoded by ABAYE3003.
- 8-Amino-7-oxononanoate + S-Adenosyl-L-methionine <-> S-Adenosyl-4-methylthio-2-oxobutanoate + 7,8-Diaminononanoate in the cytosol. Adenosylmethionine-8-amino-7-oxononanoate transaminase (EC 2.6.1.62), encoded by ABAYE3004.
- ATP C10H12N5O13P3 + CO2 + 7,8-Diaminononanoate -> ADP C10H12N5O10P2 + Dethiobiotin + 3 H+ + Phosphate in the cytosol. Dethiobiotin synthase (EC 6.3.3.3), encoded by ABAYE3001.
- Dethiobiotin + 2 Sulfur -> Biotin + Hydrogen sulfide in the cytosol. Biotin synthase (EC 2.8.1.6), encoded by ABAYE2129.
- ATP C10H12N5O13P3 + Biotin + H+ -> Biotinyl 5 AMP C20H27N7O9PS + Diphosphate in the cytosol. Biotin acetyl CoA carboxylase ligase (EC 6.2.1.11, 6.3.4.10, 6.3.4.11), encoded by ABAYE3015.
- Apo carboxylase + Biotinyl 5 AMP C20H27N7O9PS + Holo carboxylase -> AMP C10H12N5O7P in the cytosol. BACCL2, encoded by ABAYE3015.

Genes: ABAYE3003, ABAYE3004, ABAYE3001, ABAYE2129, ABAYE3015